A KEGG organism pathway
Organism: Francisella tularensis subsp. tularensis TIGB03 (Prokaryotes > Bacteria > other Gammaproteobacteria > Francisella)
Projected from a reference pathway through KEGG orthologs, so not all of it need apply to this organism.

[Reactions]
- L-2-Aminoadipate 6-semialdehyde <=> L-2-Aminoadipate (R13037). Catalysed by L-aminoadipate-semialdehyde dehydrogenase: FTU_0599.
- [Dihydrolipoyllysine-residue succinyltransferase] S-glutaryldihydrolipoyllysine => Glutaryl-CoA. Glutaryl-CoA + Enzyme N6-(dihydrolipoyl)lysine <=> CoA + [Dihydrolipoyllysine-residue succinyltransferase] S-glutaryldihydrolipoyllysine (R02571, EC 2.3.1.61). Catalysed by 2-oxoglutarate dehydrogenase E2 component (dihydrolipoamide succinyltransferase): sucB (FTU_0073).
- Enzyme N6-(dihydrolipoyl)lysine => Enzyme N6-(lipoyl)lysine. Enzyme N6-(dihydrolipoyl)lysine + NAD+ <=> Enzyme N6-(lipoyl)lysine + NADH + H+ (R07618, EC 1.8.1.4). Catalysed by dihydrolipoyl dehydrogenase: lpd (FTU_1498).
- L-Lysine => Cadaverine. L-Lysine <=> Cadaverine + CO2 (R00462, EC 4.1.1.18). Catalysed by lysine decarboxylase: cadA (FTU_0460).

Name of this pathway: Lysine degradation - Francisella tularensis subsp. tularensis TIGB03
KEGG pathway ftg00310
Class: Metabolism > Amino acid metabolism
